One subsystem of Path2Models BMID000000142450, a genome-scale metabolic model of Lactococcus garvieae (strain Lg2): 12 reactions and 8 genes.
The model assigns no subsystems; reactions are grouped by the KEGG pathway of their KEGG reaction, so a group may be only a fragment of its pathway. Arrows are two-way because the pipeline did not curate directions.

1. 4-(2-carboxyphenyl)-4-oxobutanoyl-CoA dehydratase (cyclizing), EC 4.1.3.36
   H2O + 1,4-dihydroxy-2-naphthoyl-CoA(4-) <-> H(+) + 4-(2'-carboxyphenyl)-4-oxobutyryl-CoA  (intracellular)
   Genes: LCGL_0636
   KEGG R07263

2. O-Succinylbenzoate:CoA ligase (AMP-forming), EC 6.2.1.26
   diphosphate(3-) + AMP + 4-(2'-carboxyphenyl)-4-oxobutyryl-CoA <-> CoA + 2-succinatobenzoate + ATP  (intracellular)
   Genes: LCGL_0635
   KEGG R04030

3. (1R,6R)-6-hydroxy-2-succinylcyclohexa-2,4-diene-1-carboxylate hydrolyase (2-succinylbenzoate-forming), EC 4.2.1.113
   2-succinatobenzoate + H2O <-> (1R,6R)-2-(3-carboxylatopropanoyl)-6-hydroxycyclohexa-2,4-diene-1-carboxylate  (intracellular)
   Genes: LCGL_0633
   KEGG R04031

4. 2-succinyl-6-hydroxy-2,4-cyclohexadiene-1-carboxylate synthase, EC 4.2.99.20
   (1R,6R)-2-(3-carboxylatopropanoyl)-6-hydroxycyclohexa-2,4-diene-1-carboxylate + pyruvate <-> 2-succinyl-5-enolpyruvyl-6-hydroxy-3-cyclohexene-1-carboxylate  (intracellular)
   Genes: LCGL_0637
   KEGG R08166

5. 2-succinyl-5-enolpyruvyl-6-hydroxy-3-cyclohexene-1-carboxylate synthase, EC 2.2.1.9
   H(+) + 2-oxoglutarate + isochorismate(2-) <-> CO(2) + 2-succinyl-5-enolpyruvyl-6-hydroxy-3-cyclohexene-1-carboxylate  (intracellular)
   Genes: LCGL_0638
   KEGG R08165

6. all-trans-polyprenyl diphosphate:1,4-dihydroxy-2-naphthoate polyprenyltransferase, EC 2.5.1.74
   1,4-dihydroxy-2-naphthoate + all-trans-Octaprenyl diphosphate <-> diphosphate(3-) + CO(2) + 2-Demethylmenaquinone  (intracellular)
   Genes: LCGL_0097
   KEGG R05617

7. S-adenosyl-L-methione:demethylmenaquinone methyltransferase, EC 2.1.1.163
   H(+) + S-adenosyl-L-homocysteine + Menaquinone <-> S-adenosyl-L-methionine + 2-Demethylmenaquinone  (intracellular)
   Genes: LCGL_1513
   KEGG R04993

8. R06859, EC 2.1.1.163
   H(+) + Phylloquinone + S-adenosyl-L-homocysteine <-> S-adenosyl-L-methionine + demethylphylloquinone  (intracellular)
   Genes: LCGL_1513
   KEGG R06859

9. R06858, EC 2.5.1.-
   1,4-dihydroxy-2-naphthoate + Phytyl diphosphate <-> diphosphate(3-) + CO(2) + demethylphylloquinone  (intracellular)
   Genes: LCGL_0097
   KEGG R06858

10. R08774, EC 2.1.1.201
   S-adenosyl-L-homocysteine + 2-Polyprenyl-3-methyl-6-methoxy-1,4-benzoquinone <-> S-adenosyl-L-methionine + 2-Polyprenyl-6-methoxy-1,4-benzoquinone  (intracellular)
   Genes: LCGL_1513
   KEGG R08774

11. methyltransferase, EC 2.1.1.163, 2.1.1.201
   H(+) + S-adenosyl-L-homocysteine + 2-Octaprenyl-3-methyl-6-methoxy-1,4-benzoquinone <-> S-adenosyl-L-methionine + 6-methoxy-2-octaprenyl-1,4-benzoquinone  (intracellular)
   Genes: LCGL_1513
   KEGG R04990

12. chorismate hydroxymutase, EC 5.4.4.2, 5.4.99.6
   chorismate(2-) <-> isochorismate(2-)  (intracellular)
   Genes: LCGL_0639
   KEGG R01717

Genes: LCGL_0637, LCGL_0636, LCGL_0635, LCGL_0633, LCGL_0638, LCGL_0639, LCGL_1513, LCGL_0097

Subsystem: Ubiquinone and other terpenoid-quinone biosynthesis